Protein export - Xanthomonas sp. CPBF 426
KEGG pathway xaz03060
Organism: Xanthomonas sp. CPBF 426 (Prokaryotes > Bacteria > other Gammaproteobacteria > Xanthomonas)
Genes are placed on KEGG's reference pathway by orthology. The organism may not use every step.
Only part of this genome's gene assignments is listed here.
Class: Genetic Information Processing > Folding, sorting and degradation

Genes
* ffs (XSP_001060): signal recognition particle 4.5S RNA [K01983]
* secA (XSP_000797): preprotein translocase subunit SecA [K03070; EC 7.4.2.8]
* secB (XSP_000229): preprotein translocase subunit SecB [K03071]
* secE (XSP_000943): preprotein translocase subunit SecE [K03073]
* secF (XSP_002400): preprotein translocase subunit SecF [K03074]
* secG (XSP_002543): preprotein translocase subunit SecG [K03075]
* secY (XSP_000976): preprotein translocase subunit SecY [K03076]
* lepB (XSP_000259): signal peptidase I [K03100; EC 3.4.21.89]
* lepB (XSP_001357): signal peptidase I [K03100; EC 3.4.21.89]
* lspA (XSP_001247): signal peptidase II [K03101; EC 3.4.23.36]
* ffh (XSP_001282): signal recognition particle subunit SRP54 [K03106; EC 3.6.5.4]
* ftsY (XSP_002438): fused signal recognition particle receptor [K03110]
* tatA (XSP_003987): sec-independent protein translocase protein TatA [K03116]
* tatB (XSP_003986): sec-independent protein translocase protein TatB [K03117]
* tatC (XSP_003985): sec-independent protein translocase protein TatC [K03118]
* yajC (XSP_002402): preprotein translocase subunit YajC [K03210]
* yidC (XSP_004133): YidC/Oxa1 family membrane protein insertase [K03217]
